# Pentose phosphate pathway - Escherichia coli O157:H7 Sakai (EHEC)
KEGG pathway ecs00030
Organism: Escherichia coli O157:H7 Sakai (EHEC) (Prokaryotes > Bacteria > Enterobacteria > Escherichia)
Genes are placed on KEGG's reference pathway by orthology. The organism may not use every step.
Class: Metabolism > Carbohydrate metabolism

The pentose phosphate pathway is a process of glucose turnover that produces NADPH as reducing equivalents and pentoses as essential parts of nucleotides. There are two different phases in the pathway. One is irreversible oxidative phase in which glucose-6P is converted to ribulose-5P by oxidative decarboxylation, and NADPH is generated. The other is reversible non-oxidative phase in which phosphorylated sugars are interconverted to generate xylulose-5P, ribulose-5P, and ribose-5P. Phosphoribosyl pyrophosphate (PRPP) formed from ribose-5P is an activated compound used in the biosynthesis of histidine and purine/pyrimidine nucleotides. This pathway map also shows the Entner-Doudoroff pathway where 6-P-gluconate is dehydrated and then cleaved into pyruvate and glyceraldehyde-3P.

## Pentose phosphate pathway (Pentose phosphate cycle) (module M00004, complete in this genome)
(1) beta-D-Glucose 6-phosphate => D-Glucono-1,5-lactone 6-phosphate. beta-D-Glucose 6-phosphate + NADP+ <=> D-Glucono-1,5-lactone 6-phosphate + NADPH + H+ (R02736, EC 1.1.1.363, 1.1.1.49). Catalysed by glucose-6-phosphate 1-dehydrogenase: zwf (ECs_2562). Alternatively: beta-D-Glucose 6-phosphate + NAD+ <=> D-Glucono-1,5-lactone 6-phosphate + NADH + H+ (R10907, EC 1.1.1.363). Catalysed by glucose-6-phosphate 1-dehydrogenase: zwf.
(2) D-Glucono-1,5-lactone 6-phosphate => 6-Phospho-D-gluconate. D-Glucono-1,5-lactone 6-phosphate + H2O <=> 6-Phospho-D-gluconate (R02035, EC 3.1.1.31). Catalysed by 6-phosphogluconolactonase: pgl (ECs_0795).
(3) 6-Phospho-D-gluconate => D-Ribulose 5-phosphate. 6-Phospho-D-gluconate + NADP+ <=> D-Ribulose 5-phosphate + CO2 + NADPH + H+ (R01528, EC 1.1.1.44). Catalysed by 6-phosphogluconate dehydrogenase: gnd (ECs_2830). Alternatively: 6-Phospho-D-gluconate + NAD+ <=> D-Ribulose 5-phosphate + CO2 + NADH + H+ (R10221, EC 1.1.1.343). Catalysed by 6-phosphogluconate dehydrogenase: gnd.
(4) D-Ribulose 5-phosphate <=> D-Xylulose 5-phosphate (R01529, EC 5.1.3.1). Catalysed by ribulose-phosphate 3-epimerase: rpe (ECs_4228).
(5) From the product of step 3: D-Ribulose 5-phosphate <=> D-Ribose 5-phosphate. D-Ribose 5-phosphate <=> D-Ribulose 5-phosphate (R01056, EC 5.3.1.6). Catalysed by ribose 5-phosphate isomerase A: rpiA (ECs_3785).
(6) D-Ribose 5-phosphate + D-Xylulose 5-phosphate <=> Sedoheptulose 7-phosphate + D-Glyceraldehyde 3-phosphate. Sedoheptulose 7-phosphate + D-Glyceraldehyde 3-phosphate <=> D-Ribose 5-phosphate + D-Xylulose 5-phosphate (R01641, EC 2.2.1.1). Catalysed by transketolase: tktB (ECs_3327), tktB_2 (ECs_3810).
(7) Sedoheptulose 7-phosphate + D-Glyceraldehyde 3-phosphate <=> D-Erythrose 4-phosphate + D-Fructose 6-phosphate (R08575, EC 2.2.1.2). Catalysed by transaldolase: talB (ECs_0008), talA (ECs_3326).
(8) D-Erythrose 4-phosphate + D-Xylulose 5-phosphate <=> D-Fructose 6-phosphate + D-Glyceraldehyde 3-phosphate. D-Fructose 6-phosphate + D-Glyceraldehyde 3-phosphate <=> D-Erythrose 4-phosphate + D-Xylulose 5-phosphate (R01067, EC 2.2.1.1). Catalysed by transketolase: tktB, tktB_2.
(9) D-Fructose 6-phosphate <=> alpha-D-Glucose 6-phosphate. alpha-D-Glucose 6-phosphate <=> D-Fructose 6-phosphate (R13199, EC 5.3.1.9). Catalysed by glucose-6-phosphate isomerase: pgi (ECs_5008).
(10) alpha-D-Glucose 6-phosphate <=> beta-D-Glucose 6-phosphate (R02739, EC 5.3.1.9). Catalysed by glucose-6-phosphate isomerase: pgi.

## Entner-Doudoroff pathway, glucose-6P => glyceraldehyde-3P + pyruvate (module M00008, complete in this genome)
(1) beta-D-Glucose 6-phosphate => D-Glucono-1,5-lactone 6-phosphate. Reaction R02736 (zwf), as in step 1 of module M00004.
(2) D-Glucono-1,5-lactone 6-phosphate => 6-Phospho-D-gluconate. Reaction R02035 (pgl), as in step 2 of module M00004.
(3) 6-Phospho-D-gluconate => 2-Dehydro-3-deoxy-6-phospho-D-gluconate. 6-Phospho-D-gluconate <=> 2-Dehydro-3-deoxy-6-phospho-D-gluconate + H2O (R02036, EC 4.2.1.12). Catalysed by phosphogluconate dehydratase: edd (ECs_2561).
(4) 2-Dehydro-3-deoxy-6-phospho-D-gluconate <=> D-Glyceraldehyde 3-phosphate + Pyruvate (R05605, EC 4.1.2.14). Catalysed by 2-dehydro-3-deoxyphosphogluconate aldolase / (4S)-4-hydroxy-2-oxoglutarate aldolase: eda (ECs_2560).

## Formaldehyde assimilation, ribulose monophosphate pathway (module M00345, partly present)
(1) D-Ribulose 5-phosphate + Formaldehyde <=> D-arabino-Hex-3-ulose 6-phosphate. Reaction R05338. No gene is listed for this step.
(2) D-arabino-Hex-3-ulose 6-phosphate <=> D-Fructose 6-phosphate. Reaction R05339. No gene is listed for this step.
(3) D-Fructose 6-phosphate => D-Fructose 1,6-bisphosphate. ATP + D-Fructose 6-phosphate <=> ADP + D-Fructose 1,6-bisphosphate (R00756, EC 2.7.1.11). Catalysed by 6-phosphofructokinase 1: pfkA (ECs_4841); 6-phosphofructokinase 2: pfkB (ECs_2429).
(4) D-Fructose 1,6-bisphosphate <=> D-Glyceraldehyde 3-phosphate. D-Fructose 1,6-bisphosphate <=> Glycerone phosphate + D-Glyceraldehyde 3-phosphate (R01068, EC 4.1.2.13). Catalysed by fructose-bisphosphate aldolase, class II: fbaA (ECs_3796), ECs_5069; fructose-bisphosphate aldolase, class I: fbaB (ECs_2900).

## Further reactions
D-Ribose 5-phosphate <=> 5-Phospho-alpha-D-ribose 1-diphosphate. ATP + D-Ribose 5-phosphate <=> AMP + 5-Phospho-alpha-D-ribose 1-diphosphate (R01049, EC 2.7.6.1). Catalysed by ribose-phosphate pyrophosphokinase: prs (ECs_1712).
2-Dehydro-3-deoxy-D-gluconate => 2-Dehydro-3-deoxy-6-phospho-D-gluconate. ATP + 2-Dehydro-3-deoxy-D-gluconate <=> ADP + 2-Dehydro-3-deoxy-6-phospho-D-gluconate (R01541, EC 2.7.1.45). Catalysed by 2-dehydro-3-deoxygluconokinase: kdgK (ECs_4406).
D-Fructose 1,6-bisphosphate => D-Fructose 6-phosphate. D-Fructose 1,6-bisphosphate + H2O <=> D-Fructose 6-phosphate + Orthophosphate (R00762, EC 3.1.3.11). Catalysed by fructose-1,6-bisphosphatase II: yggF (ECs_3806), glpX (ECs_4850); fructose-1,6-bisphosphatase I: fbp (ECs_5209).
alpha-D-Glucose 6-phosphate <=> beta-D-Fructose 6-phosphate (R02740, EC 5.3.1.9). Catalysed by glucose-6-phosphate isomerase: pgi.
D-Gluconic acid => 6-Phospho-D-gluconate. ATP + D-Gluconic acid <=> ADP + 6-Phospho-D-gluconate (R01737, EC 2.7.1.12). Catalysed by gluconokinase: gntK (ECs_4286).
D-Gluconic acid <=> 2-Keto-D-gluconic acid. D-Gluconic acid + NADP+ <=> 2-Keto-D-gluconic acid + NADPH + H+ (R01739, EC 1.1.1.215). Catalysed by glyoxylate/hydroxypyruvate/2-ketogluconate reductase: ghrB (ECs_4438).
D-Ribose <=> D-Ribose 5-phosphate. ATP + D-Ribose <=> ADP + D-Ribose 5-phosphate (R01051, EC 2.7.1.15). Catalysed by ribokinase: rbsK (ECs_4694).
alpha-D-Ribose 1-phosphate <=> D-Ribose 5-phosphate (R01057, EC 5.4.2.2, 5.4.2.7). Catalysed by phosphoglucomutase: pgm (ECs_0719); phosphopentomutase: deoB (ECs_5342).
2-Deoxy-D-ribose 1-phosphate <=> 2-Deoxy-D-ribose 5-phosphate (R02749, EC 5.4.2.7). Catalysed by phosphopentomutase: deoB.
2-Deoxy-D-ribose 5-phosphate <=> D-Glyceraldehyde 3-phosphate. 2-Deoxy-D-ribose 5-phosphate <=> D-Glyceraldehyde 3-phosphate + Acetaldehyde (R01066, EC 4.1.2.4). Catalysed by deoxyribose-phosphate aldolase: deoC (ECs_5340).
Deoxyribose <=> 2-Deoxy-D-ribose 5-phosphate. 2-Deoxy-D-ribose 5-phosphate + ADP <=> Deoxyribose + ATP (R02750, EC 2.7.1.15). Catalysed by ribokinase: rbsK.
D-Glucose => D-Glucono-1,5-lactone. D-Glucose + Ubiquinone <=> D-Glucono-1,5-lactone + Ubiquinol (R06620, EC 1.1.5.2). Catalysed by quinoprotein glucose dehydrogenase: gcd (ECs_0128).
D-Ribose 1,5-bisphosphate => 5-Phospho-alpha-D-ribose 1-diphosphate. D-Ribose 1,5-bisphosphate + ATP <=> 5-Phospho-alpha-D-ribose 1-diphosphate + ADP (R06836, EC 2.7.4.23). Catalysed by ribose 1,5-bisphosphokinase: phnN (ECs_5077).

## Modules complete in this genome
Glucuronate degradation, glucuronate => pyruvate + glyceraldehyde-3P (M00061)
Pentose phosphate pathway (Pentose phosphate cycle) (M00004)
PRPP biosynthesis, ribose-5P => PRPP (M00005)
Pentose phosphate pathway, oxidative phase, glucose-6P => ribulose-5P (M00006)
Pentose phosphate pathway, non-oxidative phase, fructose-6P => ribose-5P (M00007)
Entner-Doudoroff pathway, glucose-6P => glyceraldehyde-3P + pyruvate (M00008)
Galacturonate degradation, bacteria, galacturonate => pyruvate + glyceraldehyde-3P (M00631)
